Reactions with no subsystem in an organism or community that the file does not name (part 2 of 5)
Subsystem of Terrimonas (asaldivar93/cobra), a genome-scale metabolic model of an organism or community that the file does not name. It holds 1095 reactions and 2489 genes.

reaction | equation | compartment | EC | gene rule | PMID
_RXN_11319_Teas | (S)-S-adenosyl-L-methionine + L-Tyrosine + NADPH ⇌ Dehydroglycine + P-Cresol + 5'-Deoxyadenosine + L-Methionine + NADP+ + PROTON cy | cytosol | - | EG11590 | -
_RXN_10620_Teas | (S)-S-adenosyl-L-methionine + De-hypoxanthine futalosine ⇌ Cyclic de-hypoxanthine futalosine + L-Methionine + 5'-Deoxyadenosine + PROTON cy | cytosol | - | G-11331 or G-17732 or G-17740 or G-17741 or G-17744 | -
_RXN0_6734_Teas | (S)-S-adenosyl-L-methionine + 1-O-(methylphosphinato)-5-O-phosphonato-alpha-D-ribofuranose + A(H2) ⇌ 5-phosphonato-alpha-D-ribose cyclic-1,2-phosphate + Methane + 5'-Deoxyadenosine + L-Methionine + PROTON cy + A | cytosol | - | EG10719 | -
_R221_RXN_Teas | 1-Octanol + A ⇌ Octanal + A(H2) | cytosol | - | G-111 | -
_R222_RXN_Teas | Octanal + NAD+ + H2O → Octanoate (n-C8:0) + NADH + 2 PROTON cy | cytosol | - | HS01061 or HS06992 or G-112 | -
_R223_RXN_Teas | Octanoate (n-C8:0) + ATP + CoA ⇌ Octanoyl-CoA (n-C8:0CoA) + AMP + Diphosphate | cytosol | - | G-113 or G-14690 or YER015W | -
_RXN_13613_Teas | Octanoyl-CoA (n-C8:0CoA) + Malonyl-[acyl-carrier protein] + PROTON cy → 3-Oxodecanoyl-[acyl-carrier protein] + CO2 + CoA | cytosol | - | G-15305 | -
_RXN_9528_Teas | 3-Oxodecanoyl-[acyl-carrier protein] + NADPH + PROTON cy ⇌ (R)-3-Hydroxydecanoyl-[acyl-carrier protein] + NADP+ | cytosol | - | AT1G24360 or G185E-6762 or HS03575 or HS07256 | -
_RXN_9655_Teas | (R)-3-Hydroxydecanoyl-[acyl-carrier protein] ⇌ Trans-Dec-2-enoyl-[acyl-carrier protein] + H2O | cytosol | - | G185E-6762 or G-44021 or G66-33210 or EG11284 or EG10273 | -
_53314_RXN_Teas | Trans-Dec-2-enoyl-[acyl-carrier protein] ⇌ Cis-delta-3-decenoyl-ACPs | cytosol | - | G-44020 or G-44021 or HP0773 or EG10273 | -
_RXN0_2141_Teas | Cis-delta-3-decenoyl-ACPs + Malonyl-[acyl-carrier protein] + PROTON cy ⇌ a (5Z)-3-oxo-dodec-5-enoyl-[acp] + Acyl carrier protein + CO2 | cytosol | - | G-44022 or HP0558 or EG10274 | -
_RXN_11474_Teas | Malonyl-[acp] methyl ester + Malonyl-[acyl-carrier protein] + PROTON cy ⇌ 3-Ketoglutaryl-[acp] methyl ester + CO2 + Acyl carrier protein | cytosol | - | - | -
_RXN_11476_Teas | 3-Ketoglutaryl-[acp] methyl ester + NADPH + PROTON cy ⇌ 3-Hydroxyglutaryl-[acyl-carrier protein] methyl ester + NADP+ | cytosol | - | EG11318 | -
_RXN_11477_Teas | 3-Hydroxyglutaryl-[acyl-carrier protein] methyl ester ⇌ Enoylglutaryl-[acyl-carrier protein] methyl ester + H2O | cytosol | - | EG11284 | -
_RXN_11478_Teas | Enoylglutaryl-[acyl-carrier protein] methyl ester + NADH + PROTON cy ⇌ Glutaryl-[acyl-carrier protein] methyl ester + NAD+ | cytosol | - | EG11528 | -
_RXN_11479_Teas | Glutaryl-[acyl-carrier protein] methyl ester + Malonyl-[acyl-carrier protein] + PROTON cy ⇌ 3-Ketopimeloyl-[acp] methyl ester + CO2 + Acyl carrier protein | cytosol | - | EG10274 | -
_RXN_11480_Teas | 3-Ketopimeloyl-[acp] methyl ester + NADPH + PROTON cy ⇌ 3-Hydroxypimeloyl-[acyl-carrier protein] methyl ester + NADP+ | cytosol | - | EG11318 | -
_RXN_11481_Teas | 3-Hydroxypimeloyl-[acyl-carrier protein] methyl ester ⇌ Enoylpimeloyl-[acyl-carrier protein] methyl ester + H2O | cytosol | - | EG11284 | -
_RXN_11482_Teas | Enoylpimeloyl-[acyl-carrier protein] methyl ester + NADH + PROTON cy ⇌ Pimeloyl-[acyl-carrier protein] methyl ester + NAD+ | cytosol | - | EG11528 | -
_RXN_11483_Teas | Pimeloyl-[acyl-carrier protein] methyl ester + H2O ⇌ Pimeloyl-[acyl-carrier protein] + Methanol + PROTON cy | cytosol | - | G-58840 or G-15494 or G-15495 or G-17965 or HP0287 or EG10122 | -
_3_OXOACYL_ACP_REDUCT_RXN_Teas | 3-oxoacyl-[acyl-carrier-protein] + NADPH + PROTON cy ⇌ (3R)-3-Hydroxyacyl-[acyl-carrier protein] + NADP+ | cytosol | - | AT1G24360 or G-12256 or YKL055C or EG11318 | -
_3_HYDROXYDECANOYL_ACP_DEHYDR_RXN_Teas | (3R)-3-Hydroxyacyl-[acyl-carrier protein] ⇌ trans-2,3-Dehydroacyl-[acyl-carrier protein] + H2O | cytosol | - | G66-33210 or G3O-31118 or EG11284 or EG10273 | -
_ENOYL_ACP_REDUCT_NADH_RXN_Teas | trans-2,3-Dehydroacyl-[acyl-carrier protein] + NADH + PROTON cy ⇌ Saturated-Fatty-Acyl-ACPs + NAD+ | cytosol | - | G-10792 or G-15302 or G-15301 or EG11528 | -
_ENOYL_ACP_REDUCT_NADPH_RXN_Teas | NADPH + trans-2,3-Dehydroacyl-[acyl-carrier protein] + PROTON cy ⇌ Saturated-Fatty-Acyl-ACPs + NADP+ | cytosol | - | BSU08650 or G3O-29006 or EG11528 | -
_FHLMULTI_RXN_Teas | PROTON cy + Formate → CO2 + H2 | cytosol | - | EG10285 or EG10478 or EG10475 or EG10480 or EG10479 or EG10476 or EG10477 | - Closed in the default model.
_ALTRO_OXIDOREDUCT_RXN_Teas | PROTON cy + NADH + D-Tagaturonate ⇌ NAD+ + D-Altronate | cytosol | - | EG11065 | -
_ALTRODEHYDRAT_RXN_Teas | D-Altronate → H2O + 2-Dehydro-3-deoxy-D-gluconate | cytosol | - | EG12734 | -
_DEOXYGLUCONOKIN_RXN_Teas | 2-Dehydro-3-deoxy-D-gluconate + ATP → PROTON cy + 2-Dehydro-3-deoxy-D-gluconate 6-phosphate + ADP | cytosol | - | G-3767 or G-12013 or G-15926 or G-15949 or G-44177 or EG12253 | -
_KDPGALDOL_RXN_Teas | 2-Dehydro-3-deoxy-D-gluconate 6-phosphate → Glyceraldehyde 3-phosphate + Pyruvate | cytosol | - | G-3765 or G-3788 or G-12014 or G-17632 or G-44178 or EG10256 | -
_2TRANSKETO_RXN_Teas | Beta-D-Fructose 6-phosphate + Glyceraldehyde 3-phosphate ⇌ D-Erythrose 4-phosphate + D-Xylulose 5-phosphate | cytosol | - | G-404 or G-165 or EG12100 or EG11427 | -
_TRANSALDOL_RXN_Teas | Sedoheptulose 7-phosphate + Glyceraldehyde 3-phosphate ⇌ Beta-D-Fructose 6-phosphate + D-Erythrose 4-phosphate | cytosol | - | EG11556 | -
_ERYTH4PDEHYDROG_RXN_Teas | D-Erythrose 4-phosphate + NAD+ + H2O → 4-Phospho-D-erythronate + NADH + 2 PROTON cy | cytosol | - | EG10368 | -
_ERYTHRON4PDEHYDROG_RXN_Teas | 4-Phospho-D-erythronate + NAD+ ⇌ PROTON cy + 2-Oxo-3-hydroxy-4-phosphobutanoate + NADH | cytosol | - | G0-9461 | -
_PSERTRANSAMPYR_RXN_Teas | 2-Oxo-3-hydroxy-4-phosphobutanoate + L-Glutamate ⇌ O-Phospho-4-hydroxy-L-threonine + 2-Oxoglutarate | cytosol | - | HS05946 or EG10946 | -
_2OXOGLUTARATEDEH_RXN_Teas | 2-Oxoglutarate + CoA + NAD+ → Succinyl-CoA + CO2 + NADH | cytosol | - | EG10979 or EG10980 or EG10543 or HS01727 or HS04324 or HS02832 or SYNPCC7942_1198 | -
_HOMSUCTRAN_RXN_Teas | L-Homoserine + Succinyl-CoA → O-Succinyl-L-homoserine + CoA | cytosol | - | EG10581 | -
_O_SUCCHOMOSERLYASE_RXN_Teas | O-Succinyl-L-homoserine + L-Cysteine → L-Cystathionine + Succinate + PROTON cy | cytosol | - | HP0106 or YJR130C or EG10582 | -
_RXN_15131_Teas | L-Cystathionine ⇌ 2amac + L-Homocysteine | cytosol | - | - | -
_RXN_15124_Teas | 2amac ⇌ 2-iminiopropanoate | cytosol | - | G-6543 or HS05952 or HS06616 or EG10990 or G7624 or EG10930 or EG11623 or AT4G23600 or G-7984 or HS04050 or G7622 or EG10193 or EG10192 or EG11005 or G-17745 or EG10249 or G-7983 or HS06422 or G-11453 or G-12196 or G-12230 or EG10564 or EG10583 or G7038 or YGL184C or G-58293 or YFR055W or AT3G57050 | -
_RXN_15127_Teas | 2-iminiopropanoate + H2O → Pyruvate + Ammonia | cytosol | - | STM4458 | -
_PEPSYNTH_RXN_Teas | H2O + Pyruvate + ATP ⇌ 2 PROTON cy + Phosphate + Phosphoenolpyruvate + AMP | cytosol | - | G-58335 or EG10759 | -
_25119_RXN_Teas | Shikimate 5-phosphate + Phosphoenolpyruvate ⇌ 5-O-(1-Carboxyvinyl)-3-phosphoshikimate + Phosphate | cytosol | - | G-284 or YDR127W or EG10073 | -
_CHORISMATE_SYNTHASE_RXN_Teas | 5-O-(1-Carboxyvinyl)-3-phosphoshikimate → Phosphate + Chorismate | cytosol | - | G-285 or EG10075 | -
_RXN_12345_Teas | Chorismate → 3-[(1-carboxylatovinyl)oxy]benzoate + H2O | cytosol | - | G-12801 or G-17743 or G-11332 | -
_RXN_15264_Teas | (S)-S-adenosyl-L-methionine + 3-[(1-carboxylatovinyl)oxy]benzoate + H2O ⇌ 3-{3-[(2R,3S,4R,5R)-5-(6-amino-9H-purin-9-yl)-3,4-dihydroxytetrahydrofuran-2-yl]propanoyl}benzoic acid + L-Methionine + Bicarbonate + PROTON cy | cytosol | - | G-17947 | -
_RXN_12346_Teas | 3-{3-[(2R,3S,4R,5R)-5-(6-amino-9H-purin-9-yl)-3,4-dihydroxytetrahydrofuran-2-yl]propanoyl}benzoic acid + H2O → De-hypoxanthine futalosine + Adenine | cytosol | - | G-12800 or G-44284 or HP0089 | -
_DEOXYADENPHOSPHOR_RXN_Teas | Deoxyadenosine + Phosphate ⇌ Adenine + 2-Deoxy-alpha-D-ribose 1-phosphate | cytosol | - | EG10222 | -
_D_PPENTOMUT_RXN_Teas | 2-Deoxy-alpha-D-ribose 1-phosphate → 2-Deoxy-D-ribose 5-phosphate | cytosol | - | HS09924 or EG10220 | -
_DEOXYGUANPHOSPHOR_RXN_Teas | Deoxyguanosine + Phosphate ⇌ Guanine + 2-Deoxy-alpha-D-ribose 1-phosphate | cytosol | - | HS02151 or EG10222 | -
_DEOXYINOPHOSPHOR_RXN_Teas | Deoxyinosine + Phosphate ⇌ Hypoxanthine + 2-Deoxy-alpha-D-ribose 1-phosphate | cytosol | - | HS02151 or EG10222 | -
_THYM_PHOSPH_RXN_Teas | 2-Deoxy-alpha-D-ribose 1-phosphate + Thymine → Phosphate + Thymidine | cytosol | - | G-15523 or HS00442 or EG12159 or EG10219 | -
_THYKI_RXN_Teas | Thymidine + ATP ⇌ PROTON cy + DTMP + ADP | cytosol | - | G-15530 or HS09420 or HS09657 or AT5G23070 or AT3G07800 or GJAJ-5254 or EG10994 | -
_GLUC1PADENYLTRANS_RXN_Teas | PROTON cy + 1-O-phosphono-alpha-D-glucopyranose + ATP → ADPglucose + Diphosphate | cytosol | - | G-1243 or G-1242 or G-1302 or G-1301 or GIO2-1211 or GIO2-230 or G185E-5383 or G-55148 or EG10379 | -
_GLYCOGENSYN_RXN_Teas | ADPglucose ⇌ 1,4-alpha-D-glucan + ADP | cytosol | - | G-1321 or G-1322 or GIO2-1735 or AT5G24300 or EG10377 | -
_GLYCOGEN_BRANCH_RXN_Teas | 1,4-alpha-D-glucan → Glycogen | cytosol | - | EG10378 | -
_GLYCOPHOSPHORYL_RXN_Teas | Glycogen + Phosphate → CPD0-971 + 1-O-phosphono-alpha-D-glucopyranose | cytosol | - | YPR160W or G-14902 or HS02178 or HS02099 or HS00949 or EG10380 | - Closed in the default model.
_RXN0_5146_Teas | CPD0-971 + H2O → Maltotetraose + CPD0-1027 | cytosol | - | EG10381 | -
_RXN_21092_Teas | CPD0-1027 + Phosphate ⇌ Amylotriose + 1-O-phosphono-alpha-D-glucopyranose | cytosol | - | EG10560 | -
_PHOSPHOGLUCMUT_RXN_Teas | 1-O-phosphono-alpha-D-glucopyranose ⇌ D-Glucose 6-phosphate | cytosol | - | EG12144 or G185E-7330 or G-43921 or G-12038 or YKL127W or YMR105C or AT5G51820 or HS09924 or HS01335 or G-4642 or G-4541 or G-1241 or G-80688 | -
_PGLUCISOM_RXN_Teas | D-Glucose 6-phosphate ⇌ Beta-D-Fructose 6-phosphate | cytosol | - | G-1641 or AT4G24620 or G-9931 or G-9935 or HS02693 or G-196 or G-14846 or YBR196C or G-9170 or G-12037 or G-3205 or G185E-5101 or G-58750 or EG10702 | -
_6PFRUCTPHOS_RXN_Teas | ATP + Beta-D-Fructose 6-phosphate → PROTON cy + ADP + 1,6-di-O-phosphono-beta-D-fructofuranose | cytosol | - | G-15965 or G-197 or G-9934 or HS06881 or HS07832 or HS00894 or G-17785 or YMR205C or YGR240C or EG10699 or EG10700 | -
_F16BDEPHOS_RXN_Teas | 1,6-di-O-phosphono-beta-D-fructofuranose + H2O → Beta-D-Fructose 6-phosphate + Phosphate | cytosol | - | G-405 or G-11888 or AT1G43670 or AT3G54050-WS or HS09189 or HS05462 or EG10727 or EG11239 or EG11245 or EG11517 or EG10283 | -
_FRUCTOSE_6_PHOSPHATE_PHOSPHOKETOLASE_RXN_Teas | Phosphate + Beta-D-Fructose 6-phosphate → H2O + D-Erythrose 4-phosphate + Acetyl phosphate | cytosol | - | G-9716 or G-9717 or G-9941 | -
_DAHPSYN_RXN_Teas | Phosphoenolpyruvate + D-Erythrose 4-phosphate + H2O → 2-Dehydro-3-deoxy-D-arabino-heptonate 7-phosphate + Phosphate | cytosol | - | G-279 or EG10078 or EG10080 or EG10079 | -
_3_DEHYDROQUINATE_SYNTHASE_RXN_Teas | 2-Dehydro-3-deoxy-D-arabino-heptonate 7-phosphate → 3-Dehydroquinate + Phosphate | cytosol | - | EG10074 or YDR127W or G-280 | -
_3_DEHYDROQUINATE_DEHYDRATASE_RXN_Teas | 3-Dehydroquinate ⇌ H2O + 3-Dehydroshikimate | cytosol | - | G-281 or G-32 or G-11731 or G-11160 or YDR127W or G-11730 or G-11738 or AT3G06350 or EG10076 | -
_SHIKIMATE_5_DEHYDROGENASE_RXN_Teas | PROTON cy + 3-Dehydroshikimate + NADPH → Shikimate + NADP+ | cytosol | - | G-282 or YDR127W or AT3G06350 or G-34510 or EG10077 | -
_SHIKIMATE_KINASE_RXN_Teas | Shikimate + ATP → PROTON cy + Shikimate 5-phosphate + ADP | cytosol | - | G-283 or YDR127W or AT2G21940 or AT4G39540 or G-34509 or EG10081 or EG10082 | -
_HISTPRATPHYD_RXN_Teas | 1-(5-Phosphoribosyl)-ATP + H2O ⇌ 1-(5-Phosphoribosyl)-AMP + Diphosphate + PROTON cy | cytosol | - | G-80664 or G-217 or AT1G31860 or EG10451 | -
_HISTCYCLOHYD_RXN_Teas | 1-(5-Phosphoribosyl)-AMP + H2O ⇌ 1-(5-Phosphoribosyl)-5-[(5-phosphoribosylamino)methylideneamino]imidazole-4-carboxamide | cytosol | - | G-217 or AT1G31860 or EG10451 | -
_PRIBFAICARPISOM_RXN_Teas | 1-(5-Phosphoribosyl)-5-[(5-phosphoribosylamino)methylideneamino]imidazole-4-carboxamide ⇌ 5-[(5-phospho-1-deoxyribulos-1-ylamino)methylideneamino]-1-(5-phosphoribosyl)imidazole-4-carboxamide | cytosol | - | G-218 or AT2G36230 or EG10444 | -
_GLUTAMIDOTRANS_RXN_Teas | 5-[(5-phospho-1-deoxyribulos-1-ylamino)methylideneamino]-1-(5-phosphoribosyl)imidazole-4-carboxamide + L-Glutamine → PROTON cy + L-Glutamate + D-erythro-1-(Imidazol-4-yl)glycerol 3-phosphate + 5-Amino-1-(5-Phospho-D-ribosyl)imidazole-4-carboxamide | cytosol | - | EG10450 or EG10448 or AT4G26900 or G-219 or G-220 | -
_RXN_10066_Teas | 5-Amino-1-(5-Phospho-D-ribosyl)imidazole-4-carboxamide + Formate + ATP → 5-Formamido-1-(5-phospho-D-ribosyl)imidazole-4-carboxamide + ADP + Phosphate | cytosol | - | G-11182 | -
_IMIDPHOSDEHYD_RXN_Teas | D-erythro-1-(Imidazol-4-yl)glycerol 3-phosphate → 3-(Imidazol-4-yl)-2-oxopropyl phosphate + H2O | cytosol | - | G-211 or AT3G22425 or EG10445 | -
_FORMIMINOGLUTAMASE_RXN_Teas | H2O + N-Formimidoyl-L-glutamate ⇌ L-Glutamate + Formamide | cytosol | - | G-305 | -
_GLYCINE_AMINOTRANSFERASE_RXN_Teas | Glyoxylate + L-Glutamate → Glycine + 2-Oxoglutarate | cytosol | - | AGT1 or AT1G23310 or AT1G70580 | -
_RXN_15007_Teas | L-Glutamate + LysW-L-glutamate 5-semialdehyde ⇌ LysW-L-ornithine + 2-Oxoglutarate | cytosol | - | G-17815 | -
_GLUTDEHYD_RXN_Teas | PROTON cy + Ammonia + 2-Oxoglutarate + NADPH → L-Glutamate + H2O + NADP+ | cytosol | - | G-135 or YOR375C or YAL062W or G-10249 or EG10404 or EG10403 or EG10372 | -
_RXN_7737_Teas | (2S)-2,3,4,5-tetrahydropyridine-2,6-dicarboxylate + L-Glutamate + H2O + PROTON cy → LL-2,6-Diaminoheptanedioate + 2-Oxoglutarate | cytosol | - | AT4G33680 or G-12008 | -
_TYROSINE_AMINOTRANSFERASE_RXN_Teas | L-Tyrosine + 2-Oxoglutarate ⇌ 3-(4-Hydroxyphenyl)pyruvate + L-Glutamate | cytosol | - | HS06761 or G-9315 or G-11537 or YGL202W or G-27194 or YHR137W or G-58769 or G-272 or EG11040 or EG10096 | -
_METHYLASPARTATE_MUTASE_RXN_Teas | L-Glutamate ⇌ (2S,3S)-2-amino-3-methylbutanedioate | cytosol | - | G-681 or G-682 or G-9243 or G-12546 or G-12547 | -
_GLURS_RXN_Teas | TRNA (Glu) + L-Glutamate + ATP → L-Glutamyl-tRNA(Glu) + Diphosphate + AMP | cytosol | - | G-10660 or G-10739 or EG10407 | -
_GLUTRNAREDUCT_RXN_Teas | L-Glutamyl-tRNA(Glu) + NADPH + PROTON cy → L-Glutamate 1-semialdehyde + NADP+ + TRNA (Glu) | cytosol | - | AT1G09940 or AT1G58290 or EG10427 | -
_GSAAMINOTRANS_RXN_Teas | L-Glutamate 1-semialdehyde → 5-Amino-4-oxopentanoate | cytosol | - | AT5G63570 or G-10076 or EG10432 | -
_GLUTRACE_RXN_Teas | L-Glutamate ⇌ D-Glutamate | cytosol | - | G185E-5517 or G-11846 or EG11204 | -
_UDP_NACMURALA_GLU_LIG_RXN_Teas | NTMMCWJNQNKACG-KBKUWGQMSA-K + D-Glutamate + ATP ⇌ OJZCATPXPWFLHF-HPUCEMLMSA-N + Phosphate + ADP + PROTON cy | cytosol | - | G-9476 or G185E-6363 or EG10620 | -
_HISTOLDEHYD_RXN_Teas | L-Histidinol + NAD+ ⇌ PROTON cy + (2S)-2-amino-3-(1H-imidazol-4-yl)propanal + NADH | cytosol | - | EG10447 | -
_HISTALDEHYD_RXN_Teas | (2S)-2-amino-3-(1H-imidazol-4-yl)propanal + NAD+ + H2O → 2 PROTON cy + L-Histidine + NADH | cytosol | - | EG10447 | -
_HISTIDINE_AMMONIA_LYASE_RXN_Teas | L-Histidine ⇌ Ammonia + Urocanate | cytosol | - | G-9038 or G-9037 or HS01466 | -
_UROCANATE_HYDRATASE_RXN_Teas | Urocanate + H2O → 3-(5-oxo-1,4-dihydroimidazol-4-yl)propanoic acid | cytosol | - | G-303 or G-9042 | -
_IMIDAZOLONEPROPIONASE_RXN_Teas | 3-(5-oxo-1,4-dihydroimidazol-4-yl)propanoic acid + H2O ⇌ N-Formimidoyl-L-glutamate | cytosol | - | G-304 or G-9043 | -
_FORMIMINOGLUTAMATE_DEIMINASE_RXN_Teas | H2O + N-Formimidoyl-L-glutamate ⇌ Ammonia + N-Formyl-L-glutamate | cytosol | - | G-9040 | -
_N_FORMYLGLUTAMATE_DEFORMYLASE_RXN_Teas | N-Formyl-L-glutamate + H2O → L-Glutamate + Formate | cytosol | - | G-9041 | -
_GARTRANSFORMYL2_RXN_Teas | N1-(5-Phospho-D-ribosyl)glycinamide + Formate + ATP → PROTON cy + N2-Formyl-N1-(5-phospho-D-ribosyl)glycinamide + ADP + Phosphate | cytosol | - | G-11184 or EG11809 | -
_RXN_15123_Teas | 2-iminiobutanoate + H2O + PROTON cy → 2-Oxobutanoate + Ammonia | cytosol | - | STM4458 | -
_ACETOOHBUTSYN_RXN_Teas | PROTON cy + Pyruvate + 2-Oxobutanoate ⇌ (S)-2-Aceto-2-hydroxybutanoate + CO2 | cytosol | - | G-9238 or G-9236 or G-34518 or G-34519 or EG10501 or G8221 or EG10502 or EG10494 or EG10499 or EG10500 | -
_ACETOOHBUTREDUCTOISOM_RXN_Teas | PROTON cy + (S)-2-Aceto-2-hydroxybutanoate + NADPH → (R)-2,3-Dihydroxy-3-methylpentanoate + NADP+ | cytosol | - | G-34522 or EG10495 | -
_DIHYDROXYMETVALDEHYDRAT_RXN_Teas | (R)-2,3-Dihydroxy-3-methylpentanoate → (S)-3-Methyl-2-oxopentanoate + H2O | cytosol | - | G-9240 or G-9250 or G-34523 or EG10496 | -
_RXN_16062_Teas | (S)-2-Aceto-2-hydroxybutanoate + NADH + PROTON cy → (R)-2,3-Dihydroxy-3-methylpentanoate + NAD+ | cytosol | - | G-9239 or G-9251 | -
_TETRAACYLDISACC4KIN_RXN_Teas | Lipid A Disaccharide + ATP ⇌ PROTON cy + 2,3,2'3'-Tetrakis(beta-hydroxymyristoyl)-D-glucosaminyl-1,6-beta-D-glucosamine 1,4'-bisphosphate + ADP | cytosol | - | EG11409 | -
_KDOTRANS_RXN_Teas | CMP-3-deoxy-alpha-D-manno-octulosonic acid + 2,3,2'3'-Tetrakis(beta-hydroxymyristoyl)-D-glucosaminyl-1,6-beta-D-glucosamine 1,4'-bisphosphate ⇌ KDO-lipid IV(A) + CMP + PROTON cy | cytosol | - | G-11884 or G-11886 or EG10520 | -
_LIPIDADISACCHARIDESYNTH_RXN_Teas | 2,3-Bis(3-hydroxytetradecanoyl)-beta-D-glucosaminyl 1-phosphate + UDP-2,3-bis(3-hydroxytetradecanoyl)glucosamine ⇌ PROTON cy + Lipid A Disaccharide + UDP | cytosol | - | EG10546 | -
_27760_RXN_Teas | PROTON cy + 2-C-methyl-D-erythritol 4-phosphate + CTP ⇌ 4-(cytidine 5'-diphospho)-2-C-methyl-D-erythritol + Diphosphate | cytosol | - | AT2G02500 or G7423 | -
_271148_RXN_Teas | 4-(cytidine 5'-diphospho)-2-C-methyl-D-erythritol + ATP ⇌ PROTON cy + 2-phospho-4-(cytidine 5'-diphospho)-2-C-methyl-D-erythritol + ADP | cytosol | - | G-9274 or EG11294 | -
_RXN0_302_Teas | 2-phospho-4-(cytidine 5'-diphospho)-2-C-methyl-D-erythritol ⇌ 2-C-methyl-D-erythritol 2,4-cyclodiphosphate + CMP | cytosol | - | AT1G63970 or EG11816 | -
_RXN_15878_Teas | 2-C-methyl-D-erythritol 2,4-cyclodiphosphate + Flavodoxin (reduced) - obsolete → 1-hydroxy-2-methyl-2-(E)-butenyl 4-diphosphate + Flavodoxin (oxidized) - obsolete + H2O + PROTON cy | cytosol | - | EG10370 | -
_RXN0_884_Teas | 1-hydroxy-2-methyl-2-(E)-butenyl 4-diphosphate + 2 PROTON cy + 2 Reduced ferredoxin → Dimethylallyl diphosphate + 2 Oxidized ferredoxin + H2O | cytosol | - | AT4G34350 or EG11081 | -
_FLAVONADPREDUCT_RXN_Teas | NADP+ + Flavodoxin (reduced) - obsolete ⇌ Flavodoxin (oxidized) - obsolete + NADPH + PROTON cy | cytosol | - | SYNPCC7942_0978 or EG10628 | -
_DXPREDISOM_RXN_Teas | 1-deoxy-D-xylulose 5-phosphate + NADPH + PROTON cy ⇌ 2-C-methyl-D-erythritol 4-phosphate + NADP+ | cytosol | - | AT5G62790 or G-12152 or G-12459 or G-17894 or EG12715 | -
_DXS_RXN_Teas | PROTON cy + Pyruvate + Glyceraldehyde 3-phosphate → 1-deoxy-D-xylulose 5-phosphate + CO2 | cytosol | - | AT4G15560 or G-12458 or BSU24270 or G6237 | -
_THIAZOLSYN2_RXN_Teas | Dehydroglycine + 1-deoxy-D-xylulose 5-phosphate + Thiocarboxyadenylated-ThiS-Proteins ⇌ (2R,5Z)-4-methyl-5-[2-(phosphonatooxy)ethylidene]-2,5-dihydro-1,3-thiazole-2-carboxylate + Thi-S + 2 H2O | cytosol | - | BSU11690 or EG11589 | -
_RXN_12611_Teas | (2R,5Z)-4-methyl-5-[2-(phosphonatooxy)ethylidene]-2,5-dihydro-1,3-thiazole-2-carboxylate + 2-Methyl-4-amino-5-hydroxymethylpyrimidine diphosphate + 2 PROTON cy ⇌ Thiamin monophosphate + CO2 + Diphosphate | cytosol | - | EG11586 | -
_THI_P_KIN_RXN_Teas | Thiamin monophosphate + ATP → Thiamine diphosphate + ADP | cytosol | - | BSU05900 or G6234 | -
_RXN_9789_Teas | Thi-S + ATP + PROTON cy ⇌ Adenylated-ThiS-Proteins + Diphosphate | cytosol | - | BSU11700 or EG11587 | -
_RXN_9788_Teas | Adenylated-ThiS-Proteins + 2 Reduced ferredoxin + Sulfurylated-ThiI → AMP + 2 Oxidized ferredoxin + Sulfur-Carrier-Proteins-ThiI + Thiocarboxyadenylated-ThiS-Proteins | cytosol | - | G6238 or EG11587 | -
_RXN_14382_Teas | L-Cysteine-Desulfurase-persulfide + Sulfur-Carrier-Proteins-ThiI → Cysteine-Desulfurase-L-cysteine + Sulfurylated-ThiI | cytosol | - | G7325 | -
_RXN0_308_Teas | L-Cysteine + Cysteine-Desulfurase-L-cysteine ⇌ L-Alanine + L-Cysteine-Desulfurase-persulfide | cytosol | - | HS01304 or BSU29590 or G-55020 or G7325 | -
_UDP_NACMUR_ALA_LIG_RXN_Teas | L-Alanine + NQBRVZNDBBMBLJ-MQTLHLSBSA-K + ATP ⇌ PROTON cy + NTMMCWJNQNKACG-KBKUWGQMSA-K + Phosphate + ADP | cytosol | - | G185E-6360 or G-11843 or EG10619 | -
_L_LACTATE_DEHYDROGENASE_RXN_Teas | Pyruvate + NADH + PROTON cy ⇌ L-Lactate + NAD+ | cytosol | - | G-214 or G-152 or G-6661 or G-9036 or G-9948 or G-9976 | -
_ALKANE_1_MONOOXYGENASE_RXN_Teas | CH3-[CH2]6-CH3 + O2 + 2 PROTON cy + 2 Reduced rubredoxin ⇌ 1-Octanol + 2 Oxidized rubredoxin + H2O | cytosol | - | G185E-7526 or G185E-7524 or G-109 or G-2904 or G-2902 | -
_RUBREDOXIN__NAD__REDUCTASE_RXN_Teas | NADH + Oxidized rubredoxin ⇌ NAD+ + Reduced rubredoxin + PROTON cy | cytosol | - | G-2906 or G-109 | -
_PANTOTHENATE_KIN_RXN_Teas | (R)-Pantothenate + ATP ⇌ PROTON cy + D-4'-Phosphopantothenate + ADP | cytosol | - | AT1G60440 or AT4G32180 or YDR531W or HS07852 or HS04372 or HS13177 or HS08249 or HP0862 or EG10922 | -
_P_PANTOCYSLIG_RXN_Teas | D-4'-Phosphopantothenate + L-Cysteine + CTP → PROTON cy + N-((R)-4-Phosphopantothenoyl)-L-cysteine + Diphosphate + CMP | cytosol | - | EG10004 | -
_2_DEHYDROPANTOATE_REDUCT_RXN_Teas | PROTON cy + 2-Dehydropantoate + NADPH ⇌ (R)-Pantoate + NADP+ | cytosol | - | G-16015 or EG10495 or G6239 | -
_PANTOATE_BETA_ALANINE_LIG_RXN_Teas | Beta-Alanine + (R)-Pantoate + ATP → PROTON cy + (R)-Pantothenate + Diphosphate + AMP | cytosol | - | G-7143 or AT5G48840 or YIL145C or EG11746 | -
_GTPPYPHOSKIN_RXN_Teas | ATP + GTP ⇌ Guanosine 3'-diphosphate 5'-triphosphate + AMP + PROTON cy | cytosol | - | EG10835 | -
_RXN0_6427_Teas | Guanosine 3'-diphosphate 5'-triphosphate + H2O → GTP + Diphosphate | cytosol | - | EG10966 | -
_PPPGPPHYDRO_RXN_Teas | H2O + Guanosine 3'-diphosphate 5'-triphosphate → PROTON cy + Phosphate + Guanosine 3',5'-bis(diphosphate) | cytosol | - | EG10413 | -
_PPGPPSYN_RXN_Teas | Guanosine 3',5'-bis(diphosphate) + H2O → Diphosphate + GDP | cytosol | - | EG10966 | -
_HYDROXYPYRUVATE_REDUCTASE_RXN_Teas | Hydroxypyruvate + NADH + PROTON cy ⇌ (R)-Glycerate + NAD+ | cytosol | - | G-2881 or G-3341 or HS06275 or AT1G12550 or AT1G79870 | -
_GKI_RXN_Teas | (R)-Glycerate + ATP → PROTON cy + D-Glycerate 2-phosphate + ADP | cytosol | - | G-80400 or G-3281 or G-11773 or G6283 or EG11175 | -
_GLYCERATE_DEHYDROGENASE_RXN_Teas | PROTON cy + Hydroxypyruvate + NADH ⇌ (R)-Glycerate + NAD+ | cytosol | - | AT1G68010 | -
_GLY3KIN_RXN_Teas | (R)-Glycerate + ATP → PROTON cy + 3-Phospho-D-glycerate + ADP | cytosol | - | AT1G80380 | - Closed in the default model.
_BM_Intracellular_Metabolites_Teas | 1e-06 D-Ribose 5-phosphate + 1e-06 1,6-di-O-phosphono-beta-D-fructofuranose + 3e-06 Beta-D-Fructose 6-phosphate + 3e-06 Glyceraldehyde 3-phosphate + 1.5e-07 6-Phospho-D-gluconate + 3e-09 2-Dehydro-3-deoxy-D-gluconate 6-phosphate + 6e-06 3-Phospho-D-glycerate + 5e-06 Phosphoenolpyruvate + 1.5e-05 Pyruvate + 1e-07 Acetyl-CoA + 2e-06 Succinate + 4e-06 L-Malate + 1e-06 Fumarate + 1e-06 Citrate + 1e-06 (R)-Glycerate + 2.9e-05 Diphosphate → Intracellular_Metabolites | cytosol | - | - | -
_DIAMINOPIMELATE_DEHYDROGENASE_RXN_Teas | (2S)-2-amino-6-oxoheptanedioic acid + Ammonia + NADPH + PROTON cy ⇌ Meso-2,6-Diaminoheptanedioate + NADP+ + H2O | cytosol | - | G-5087 or G-5101 | -
_UDP_NACMURALGLDAPLIG_RXN_Teas | OJZCATPXPWFLHF-HPUCEMLMSA-N + Meso-2,6-Diaminoheptanedioate + ATP ⇌ PROTON cy + UDP-N-acetylmuramoyl-L-alanyl-D-gamma-glutamyl-meso-2,6-diaminopimelate + Phosphate + ADP | cytosol | - | G185E-6366 or EG10621 | -
_RXN_4821_Teas | PROTON cy + (2S)-2,3,4,5-tetrahydropyridine-2,6-dicarboxylate + H2O → (2S)-2-amino-6-oxoheptanedioic acid | cytosol | - | - | -
_RXN_7746_Teas | PROTON cy + (2S)-2-methyl-3-oxobutanedioic acid → 2-Oxobutanoate + CO2 | cytosol | - | - | -
_2_OXOBUTYRATE_SYNTHASE_RXN_Teas | CO2 + Propanoyl-CoA + PROTON cy + 2 Reduced ferredoxin → 2-Oxobutanoate + CoA + 2 Oxidized ferredoxin | cytosol | - | G-9244 | -
_2139_RXN_Teas | N2-Acetyl-L-ornithine + Carbamoyl phosphate ⇌ PROTON cy + (2S)-2-(acetylamino)-5-[(aminocarbonyl)amino]pentanoic acid + Phosphate | cytosol | - | G-9346 | -
_RXN_7933_Teas | (2S)-2-(acetylamino)-5-[(aminocarbonyl)amino]pentanoic acid + H2O → L-Citrulline + Acetate | cytosol | - | G-9347 | -
_R322_RXN_Teas | Precorrin 5 + (S)-S-adenosyl-L-methionine + H2O ⇌ Acetate + S-Adenosyl-L-homocysteine + Precorrin 6A + 2 PROTON cy | cytosol | - | G-499 | -
_RXN_9229_Teas | (S)-S-adenosyl-L-methionine + 2-heptaprenyl-3-methyl-5-hydroxy-6-methoxy-1,4-benzoquinol ⇌ PROTON cy + 2-[(2E,6E,10E,14E,18E,22E)-3,7,11,15,19,23,27-heptamethyloctacosa-2,6,10,14,18,22,26-heptaen-1-yl]-5,6-dimethoxy-3-methylbenzene-1,4-diol + S-Adenosyl-L-homocysteine | cytosol | - | - | -
_RXN_9227_Teas | (S)-S-adenosyl-L-methionine + 2-[(2E,6E,10E,14E,18E,22E)-3,7,11,15,19,23,27-heptamethyloctacosa-2,6,10,14,18,22,26-heptaen-1-yl]-6-methoxybenzene-1,4-diol ⇌ PROTON cy + 2-methoxy-3-methyl-6-all-trans-heptaprenyl-1,4-benzoquinol + S-Adenosyl-L-homocysteine | cytosol | - | - | -
_RXN_9225_Teas | (S)-S-adenosyl-L-methionine + 2-heptaprenyl-6-hydroxyphenol ⇌ PROTON cy + 2-[(2E,6E,10E,14E,18E,22E)-3,7,11,15,19,23,27-heptamethyloctacosa-2,6,10,14,18,22,26-heptaen-1-yl]-6-methoxyphenol + S-Adenosyl-L-homocysteine | cytosol | - | - | -
_RXN_9242_Teas | (S)-S-adenosyl-L-methionine + 2-methoxy-6-[(2E,6E,10E,14E,18E,22E,26E,30E)-3,7,11,15,19,23,27,31,35-nonamethylhexatriaconta-2,6,10,14,18,22,26,30,34-nonaen-1-yl]benzene-1,4-diol ⇌ PROTON cy + 2-methoxy-3-methyl-6-all-trans-nonaprenyl-1,4-benzoquinol + S-Adenosyl-L-homocysteine | cytosol | - | - | -
_21164_RXN_Teas | (S)-S-adenosyl-L-methionine + 3-demethylubiquinol-9 ⇌ PROTON cy + 2,3-dimethoxy-5-methyl-6-[(2E,6E,10E,14E,18E,22E,26E,30E)-3,7,11,15,19,23,27,31,35-nonamethylhexatriaconta-2,6,10,14,18,22,26,30,34-nonaen-1-yl]benzene-1,4-diol + S-Adenosyl-L-homocysteine | cytosol | - | G-10586 | -
_RXN_9240_Teas | (S)-S-adenosyl-L-methionine + 2-nonaprenyl-6-hydroxyphenol ⇌ PROTON cy + 2-methoxy-6-(all-trans-nonaprenyl)phenol + S-Adenosyl-L-homocysteine | cytosol | - | - | -
_RXN_9237_Teas | (S)-S-adenosyl-L-methionine + 2-decaprenyl-5-hydroxy-6-methoxy-3-methyl-1,4-benzoquinol ⇌ PROTON cy + Q10h2 + S-Adenosyl-L-homocysteine | cytosol | - | HS05632 or G-55027 | -
_RXN_9235_Teas | (S)-S-adenosyl-L-methionine + 2-[(2E,6E,10E,14E,18E,22E,26E,30E,34E)-3,7,11,15,19,23,27,31,35,39-decamethyltetraconta-2,6,10,14,18,22,26,30,34,38-decaen-1-yl]-6-methoxybenzene-1,4-diol ⇌ PROTON cy + 2-decaprenyl-6-methoxy-3-methyl-1,4-benzoquinol + S-Adenosyl-L-homocysteine | cytosol | - | HS03347 or G-55028 | -
_RXN_9233_Teas | (S)-S-adenosyl-L-methionine + 2-decaprenyl-6-hydroxyphenol ⇌ PROTON cy + 2-[(2E,6E,10E,14E,18E,22E,26E,30E,34E)-3,7,11,15,19,23,27,31,35,39-decamethyltetraconta-2,6,10,14,18,22,26,30,34,38-decaen-1-yl]-6-methoxyphenol + S-Adenosyl-L-homocysteine | cytosol | - | G-55027 | -
_RXN_11475_Teas | (S)-S-adenosyl-L-methionine + Malonyl-[acyl-carrier protein] ⇌ Malonyl-[acp] methyl ester + S-Adenosyl-L-homocysteine | cytosol | - | EG10119 | -
_2_OCTAPRENYL_6_OHPHENOL_METHY_RXN_Teas | (S)-S-adenosyl-L-methionine + 2-Octaprenyl-6-hydroxyphenol ⇌ PROTON cy + 2-Octaprenyl-6-methoxyphenol + S-Adenosyl-L-homocysteine | cytosol | - | EG11143 | -
_2_OCTAPRENYL_6_METHOXYPHENOL_HYDROX_RXN_Teas | 2-Octaprenyl-6-methoxyphenol + O2 + NADPH + PROTON cy → 2-Octaprenyl-6-methoxy-1,4-benzoquinol + H2O + NADP+ | cytosol | - | G-55024 or EG11324 | -
_2_OCTAPRENYL_METHOXY_BENZOQ_METH_RXN_Teas | (S)-S-adenosyl-L-methionine + 2-Octaprenyl-6-methoxy-1,4-benzoquinol ⇌ PROTON cy + S-Adenosyl-L-homocysteine + 2-Octaprenyl-3-methyl-6-methoxy- 1,4-benzoquinol | cytosol | - | EG11473 | -
_DHHB_METHYLTRANSFER_RXN_Teas | (S)-S-adenosyl-L-methionine + 2-Octaprenyl-3-methyl-5-hydroxy-6-methoxy-1,4-benzoquinol ⇌ PROTON cy + Ubiquinol-8 + S-Adenosyl-L-homocysteine | cytosol | - | EG11143 | -
_RXN_13826_Teas | (S)-S-adenosyl-L-methionine + NNXVOJHDIACVHI-DLNMIVMTSA-H ⇌ Precorrin 8 + S-Adenosyl-L-homocysteine + 2 PROTON cy | cytosol | - | G-489 | -
_RXN_13824_Teas | (S)-S-adenosyl-L-methionine + Precorrin 6B + PROTON cy ⇌ NNXVOJHDIACVHI-DLNMIVMTSA-H + S-Adenosyl-L-homocysteine + CO2 | cytosol | - | G-489 | -
_RXN_8675_Teas | (S)-S-adenosyl-L-methionine + 3,3',3'',3'''-[(12S,13S)-3,8,13,17-tetrakis(carboxymethyl)-13-methyl-5,10,12,13,20,24-hexahydroporphyrin-2,7,12,18-tetrayl]tetrapropanoic acid ⇌ S-Adenosyl-L-homocysteine + Dihydrosirohydrochlorin | cytosol | - | G-508 or STM3477 or G-9411 or G3O-32035 or EG10188 | -
_211133_RXN_Teas | (S)-S-adenosyl-L-methionine + Precorrin 4 ⇌ Precorrin 5 + S-Adenosyl-L-homocysteine + PROTON cy | cytosol | - | G-498 | -
_211131_RXN_Teas | (S)-S-adenosyl-L-methionine + Precorrin 3B ⇌ 2 PROTON cy + Precorrin 4 + S-Adenosyl-L-homocysteine | cytosol | - | G-497 | -
_211130_RXN_Teas | (S)-S-adenosyl-L-methionine + Dihydrosirohydrochlorin ⇌ PROTON cy + S-Adenosyl-L-homocysteine + Precorrin 3 A | cytosol | - | G-509 | -
_UROPORIIIMETHYLTRANSA_RXN_Teas | (S)-S-adenosyl-L-methionine + Uroporphyrinogen III ⇌ PROTON cy + S-Adenosyl-L-homocysteine + 3,3',3'',3'''-[(12S,13S)-3,8,13,17-tetrakis(carboxymethyl)-13-methyl-5,10,12,13,20,24-hexahydroporphyrin-2,7,12,18-tetrayl]tetrapropanoic acid | cytosol | - | G-508 or G-9411 or STM3477 or G3O-32035 or EG10188 | -
_RXN1G_2527_Teas | (S)-S-adenosyl-L-methionine + a cis,cis-delta19-37-C56:2-[acp] + H2O ⇌ a cis-delta19-37-hydroxy-38-methyl-C57:1-[acp] + S-Adenosyl-L-homocysteine + PROTON cy | cytosol | - | G185E-4785 | -
_RXN_15342_Teas | (S)-S-adenosyl-L-methionine + a trans-delta18-37-hydroxy-20,38-dimethyl-C58:1-[acp] ⇌ a trans-delta18-37-methoxy-20,38-dimethyl-C58:1-[acp] + S-Adenosyl-L-homocysteine + PROTON cy | cytosol | - | G185E-4786 | -
_RXN_15340_Teas | (S)-S-adenosyl-L-methionine + a cis-delta19-37-hydroxy-38-methyl-C57:1-[acp] ⇌ a cis-delta19-37-methoxy-38-methyl-C57:1-[acp] + S-Adenosyl-L-homocysteine + PROTON cy | cytosol | - | G185E-4786 | -
_RXN1G_3660_Teas | (S)-S-adenosyl-L-methionine + a cis-delta21-39-hydroxy-40-methyl-C59:1-[acp] ⇌ a trans-delta20-39-hydroxy-40-methyl-C60:1-[acp] + S-Adenosyl-L-homocysteine + PROTON cy | cytosol | - | G185E-4788 | -
_RXN1G_3641_Teas | (S)-S-adenosyl-L-methionine + a cis-delta21-39-oxo-40-methyl-C59:1-[acp] ⇌ a cis-keto-C60-meroacyl-[acp] + S-Adenosyl-L-homocysteine + PROTON cy | cytosol | - | G185E-4787 | -
_RXN1G_3613_Teas | (S)-S-adenosyl-L-methionine + a cis,cis-delta21,39-C58:2-[acp] + H2O ⇌ a cis-delta21-39-hydroxy-40-methyl-C59:1-[acp] + S-Adenosyl-L-homocysteine + PROTON cy | cytosol | - | G185E-4785 | -
_RXN1G_3256_Teas | (S)-S-adenosyl-L-methionine + a trans-delta18-37-methoxy-20,38-dimethyl-C58:1-[acp] ⇌ a trans-methoxy-C60-meroacyl-[acp] + S-Adenosyl-L-homocysteine + PROTON cy | cytosol | - | G185E-4635 | -
_RXN1G_3232_Teas | (S)-S-adenosyl-L-methionine + a cis-delta19-37-hydroxy-38-methyl-C57:1-[acp] ⇌ a trans-delta18-37-hydroxy-20,38-dimethyl-C58:1-[acp] + S-Adenosyl-L-homocysteine + PROTON cy | cytosol | - | G185E-4788 | -
_RXN1G_2544_Teas | (S)-S-adenosyl-L-methionine + a cis-delta19-37-methoxy-38-methyl-C57:1-[acp] ⇌ a cis-methoxy-C59-meroacyl-[acp] + S-Adenosyl-L-homocysteine + PROTON cy | cytosol | - | G185E-4787 | -
_RXN1G_45_Teas | 2 (S)-S-adenosyl-L-methionine + a cis,cis-delta19,31-C50:2-[acp] ⇌ 2 S-Adenosyl-L-homocysteine + 2 PROTON cy + a C52-alpha-meroacyl-[acp] | cytosol | - | G185E-4787 or G185E-4597 | -
_RXN_7605_Teas | (S)-S-adenosyl-L-methionine + Demethylated-methyl-acceptors ⇌ S-Adenosyl-L-homocysteine + Methylated-methyl-acceptors + PROTON cy | cytosol | - | - | -
_ADENOSYLHOMOCYSTEINASE_RXN_Teas | S-Adenosyl-L-homocysteine + H2O ⇌ L-Homocysteine + Adenosine | cytosol | - | G-6562 or HS02273 | -
_HOMOCYSMET_RXN_Teas | 5 Methyltetrahydropteroyltri L glutamate + L-Homocysteine → Tetrahydropteroyltri L glutamate + L-Methionine | cytosol | - | YER091C or G-7121 or AT5G17920 or AT3G03780 or G-9131 or G18NG-10711 or G-11130 or EG10584 | -
_RXN_16165_Teas | formylmethionine tRNA + L-Methionine + ATP ⇌ L-methionyl-tRNAfmet + Diphosphate + AMP | cytosol | - | EG10586 | -
_METHIONINE__TRNA_LIGASE_RXN_Teas | TRNA(Met) + L-Methionine + ATP ⇌ L-Methionyl-tRNA (Met) + Diphosphate + AMP | cytosol | - | EG10586 | -
_S_ADENMETSYN_RXN_Teas | ATP + L-Methionine + H2O ⇌ (S)-S-adenosyl-L-methionine + Phosphate + Diphosphate | cytosol | - | YLR180W or YDR502C or AT1G02500 or G-6542 or G-9126 or G-10634 or G-11129 or HP0197 or HS07715 or HS09847 or HS00531 or EG10589 | -
_HEMN_RXN_Teas | Coproporphyrinogen III + 2 (S)-S-adenosyl-L-methionine → 2 CO2 + 2 5'-Deoxyadenosine + 2 L-Methionine + Protoporphyrinogen IX | cytosol | - | G-44425 or EG11836 | -
_PYRIMSYN1_RXN_Teas | (S)-S-adenosyl-L-methionine + 5-Aminoimidazole ribonucleotide ⇌ 4-Amino-2-methyl-5-phosphomethylpyrimidine + 5'-Deoxyadenosine + L-Methionine + Formate + Carbon monoxide + 3 PROTON cy | cytosol | - | AT2G29630 or G-11356 or BSU08790 or EG11585 | -
_PYRIMSYN3_RXN_Teas | 4-Amino-2-methyl-5-phosphomethylpyrimidine + ATP ⇌ 2-Methyl-4-amino-5-hydroxymethylpyrimidine diphosphate + ADP | cytosol | - | AT1G22940 or BSU11710 or G3O-33466 or G3O-34143 or G7135 | -
_RXN0_6550_Teas | 5'-Deoxyadenosine + H2O → 5'-deoxyribose + Adenine | cytosol | - | G-80672 or EG11090 | -
_RXN_21317_Teas | ATP + 5'-deoxyribose ⇌ ADP + 5-Deoxy-alpha-D-ribose-1-phosphate + PROTON cy | cytosol | - | G-80671 | -
_RXN_21315_Teas | 5-Deoxy-alpha-D-ribose-1-phosphate ⇌ 5-deoxyribulose 1-phosphate | cytosol | - | G-80670 or G-15512 | -
_COBALAMIN5PSYN_RXN_Teas | Adenosine-GDP-cobinamide + N1-(5-Phospho-alpha-D-ribosyl)-5,6-dimethylbenzimidazole ⇌ AdoCbl-5'P + GMP + PROTON cy | cytosol | - | G-10053 or G-503 or G-11345 or EG12150 | -
_RXN_8770_Teas | AdoCbl-5'P + H2O ⇌ Adenosylcobalamin + Phosphate | cytosol | - | G-10054 or G-11342 or G-11341 or G6349 | -
_RXN_7609_Teas | GMP + H2O → Guanosine + Phosphate | cytosol | - | HS01216 or G3O-30218 or G7742 | -
_RXN0_5199_Teas | Guanosine + Phosphate ⇌ Guanine + Alpha-D-Ribose 1-phosphate | cytosol | - | HS02151 or G-44360 or G85 or EG10222 or EG12159 | -
_GUANINE_DEAMINASE_RXN_Teas | PROTON cy + H2O + Guanine → Ammonia + Xanthine | cytosol | - | HS04276 or G-17949 or G7502 | -
_RXN0_901_Teas | Xanthine + NAD+ + H2O → Urate + NADH + PROTON cy | cytosol | - | G-11600 or AT4G34890 or G-10707 or HS08270 or G7487 or G7486 or G7485 | -
_27713_RXN_Teas | PROTON cy + 1-O-phosphono-alpha-D-mannopyranose + GTP ⇌ GDP-D-mannose + Diphosphate | cytosol | - | AT2G39770 or G-10182 or G-10184 or G-10181 or EG10161 | -
_GDPMANDEHYDRA_RXN_Teas | GDP-D-mannose → GDP-4-dehydro-6-deoxy-D-mannose + H2O | cytosol | - | AT3G51160 or G-9848 or G-9852 or G-10340 or G-10345 or G-43700 or EG11787 | -
_GDP_6_DEOXY_D_TALOSE_4_DEHYDROGENASE_RXN_Teas | GDP-4-dehydro-6-deoxy-D-mannose + NADH + PROTON cy ⇌ GDP-6-deoxy-D-talose + NAD+ | cytosol | - | G-10341 | -
_GDP_4_DEHYDRO_D_RHAMNOSE_REDUCTASE_RXN_Teas | GDP-4-dehydro-6-deoxy-D-mannose + NADH + PROTON cy ⇌ GDP-6-deoxy-D-mannose + NAD+ | cytosol | - | G-9851 or G-9853 | -
_RXN_8953_Teas | GDP-4-dehydro-6-deoxy-D-mannose + L-Glutamate ⇌ GDP-4-amino-4,6-dideoxy-alpha-D-mannose(1-) + 2-Oxoglutarate | cytosol | - | G-10346 | -
_BRANCHED_CHAINAMINOTRANSFERVAL_RXN_Teas | L-Glutamate + 3-Methyl-2-oxobutanoate ⇌ L-Valine + 2-Oxoglutarate | cytosol | - | G-9096 or YHR208W or G-9241 or EG10497 | -
_RXN_10814_Teas | 2-oxo-3-phenylpropanoate + L-Glutamate ⇌ L-Phenylalanine + 2-Oxoglutarate | cytosol | - | G-11507 or G-17922 or G-17921 or YGL202W or G-276 or G-272 or EG11040 or EG10096 or EG10497 | -
_ASPAMINOTRANS_RXN_Teas | Oxaloacetate + L-Glutamate ⇌ 1-deoxy-1-(N6-lysino)-D-fructose + 2-Oxoglutarate | cytosol | - | G-9576 or G-9912 or G-9913 or YLR027C or G-9927 or G-9928 or G-12236 or G-15379 or EG10096 | -
_GLUTAMATE_SYNTHASE_FERREDOXIN_RXN_Teas | 2-Oxoglutarate + L-Glutamine + 2 PROTON cy + 2 Reduced ferredoxin → 2 L-Glutamate + 2 Oxidized ferredoxin | cytosol | - | SYNPCC7942_0890 or AT5G04140 | -
_GMP_SYN_GLUT_RXN_Teas | (9-D-Ribosylxanthine)-5'-phosphate + H2O + L-Glutamine + ATP ⇌ 2 PROTON cy + L-Glutamate + GMP + Diphosphate + AMP | cytosol | - | EG10420 or YMR217W | -
_R341_RXN_Teas | 2 ATP + Hydrogenobyrinate + 2 L-Glutamine + 2 H2O ⇌ 2 ADP + Hydrogenobyrinate a,c diamide + 2 L-Glutamate + 2 PROTON cy + 2 Phosphate | cytosol | - | G-487 | -
_R342_RXN_Teas | Hydrogenobyrinate a,c diamide + Co2+ + ATP + H2O ⇌ 3 PROTON cy + Cob(II)yrinate a,c diamide + ADP + Phosphate | cytosol | - | G-491 or G-492 or G-504 | -
_RXN_19344_Teas | Cob(II)yrinate a,c diamide + a ⇌ cob(II)yrinate a,c-diamide-[corrinoid adenosyltranferase] | cytosol | - | G-10061 or G-505 | -